Exchange in Yarrowia lipolytica CLIB122
Subsystem of blankName (SysBioChalmers/Yarrowia_Multifactor), a genome-scale metabolic model of Yarrowia lipolytica CLIB122. It holds 151 reactions and 1 gene.

- raffinose [extracellular] + 73.4131 prot_Q6C2U0 [cytoplasm] => melibiose [extracellular] + D-fructose [extracellular]. raffinose invertase, encoded by YALI0F05192g.
Boundary reactions, extracellular, leaves the system: (1-3)-beta-D-glucan; (R)-lactate; (R)-mevalonate; (S)-lactate; 2-isopropylmalate; carbon dioxide; citrate; glycerol; L-glycine; L-alanine; L-arabinitol; L-asparagine; L-aspartate; L-glutamate; L-lysine; L-serine; L-threonine; myo-inositol; palmitate; stearate; succinate; urea.
Boundary reactions, extracellular, closed by default: (R)-carnitine; (R)-pantothenate; (R,R)-2,3-butanediol; (S)-malate; 1-(sn-glycero-3-phospho)-1D-myo-inositol; 1-acylglycerophosphocholine; 2'-deoxyadenosine; 2'-deoxyguanosine; 2'-deoxyinosine; 2'-deoxyuridine; 2-oxoglutarate; 4-aminobenzoate; 5-aminolevulinate; 5-formyltetrahydrofolic acid; 7,8-diaminononanoate; 8-amino-7-oxononanoate; 9H-xanthine; acetaldehyde; acetate; adenine; adenosine 3',5'-bismonophosphate; adenosine; allantoate; allantoin; trehalose; alpha-D-glucosamine 6-phosphate; bicarbonate; biotin; choline; cytidine; cytosine; D-arabinose; D-fructose; D-galactose; D-galacturonate; D-glucitol; D-mannose; D-ribose; D-xylose; decanoate; deoxycytidine; dTTP; episterol; ergosterol; ethanol; ethanolamine; fecosterol; FMN; folate; formate; fumarate; gamma-aminobutyrate; glutathione disulfide; glutathione; glycolaldehyde; glyoxylate; guanine; guanosine; hexadecanal; hypoxanthine; inosine; iron; isoamyl acetate; isoamylol; L-arabinose; L-arginine; L-cysteine; L-glucitol; L-glutamine; L-histidine; L-homoserine; L-isoleucine; L-leucine; L-methionine; L-phenylalanine; L-proline; L-sorbose; L-tryptophan; L-tyrosine; L-valine; lanosterol; laurate; maltose; nicotinate; NMN; octanoate; ornithine; oxaloacetate; palmitoleate; pectin; potassium_K.H; putrescine; pyridoxine; pyruvate; riboflavin; S-adenosyl-L-methionine; S-methyl-L-methionine; sn-glycero-3-phosphocholine; sodium_Na.H; spermidine; spermine; sucrose; sulphite; taurine; TDP; thiamine; TMP; thymidine; uracil; uridine; xanthosine; xylitol; zymosterol; 14-demethyllanosterol; ergosta-5,7,22,24(28)-tetraen-3beta-ol; butyrate; hexanoate; oleate; myristate; raffinose; melibiose.
Boundary reactions, extracellular, both ways: ammonium; H+_p+1; oxygen; phosphate; sulphate; H2O.
Boundary reactions, extracellular, enters the system: D-glucose.